Mannan Metabolism in an organism or community that the file does not name
Subsystem of 1167 (emmaatlls/git_repository_emma), a genome-scale metabolic model of an organism or community that the file does not name. It holds 3 reactions and 1 gene.
The model file names no subsystems; reactions are grouped by the subsystem or pathway that their identifiers have in BiGG, VMH, KEGG or MetaCyc, so a group may be only a fragment of its pathway.

- H2O + Mannotetraose → D-Mannose + Mannotriose (beta-1,4) in the cytosol. Mannase, encoded by BDLOJB_00035.
- H2O + Mannotriose (beta-1,4) → D-Mannose + Mannobiose (beta-1,4) in the cytosol. Mannase, encoded by BDLOJB_00035.
- H2O + Mannobiose (beta-1,4) → 2 D-Mannose in the cytosol. Mannase, encoded by BDLOJB_00035.